Cardiolipin Biosynthesis CL(a-13:0/a-13:0/i-14:0/18:0) (SMP0350218)

Organism: Homo sapiens
Category: Metabolite Pathway / Metabolic

Description
Cardiolipin (CL) is an important component of the inner mitochondrial membrane where it constitutes about 20% of the total lipid composition. It is essential for the optimal function of numerous enzymes that are involved in mitochondrial energy metabolism (Wikipedia). Cardiolipin biosynthesis occurs mainly in the mitochondria, but there also exists an alternative synthesis route for CDP-diacylglycerol that takes place in the endoplasmic reticulum. This second route may supplement this pathway. All membrane-localized enzymes are coloured dark green in the image. First, dihydroxyacetone phosphate (or glycerone phosphate) from glycolysis is used by the cytosolic enzyme glycerol-3-phosphate dehydrogenase [NAD(+)] to synthesize sn-glycerol 3-phosphate. Second, the mitochondrial outer membrane enzyme glycerol-3-phosphate acyltransferase esterifies an acyl-group to the sn-1 position of sn-glycerol 3-phosphate to form 1-acyl-sn-glycerol 3-phosphate (lysophosphatidic acid or LPA). Third, the enzyme 1-acyl-sn-glycerol-3-phosphate acyltransferase converts LPA into phosphatidic acid (PA or 1,2-diacyl-sn-glycerol 3-phosphate) by esterifying an acyl-group to the sn-2 position of the glycerol backbone. PA is then transferred to the inner mitochondrial membrane to continue cardiolipin synthesis. Fourth, magnesium-dependent phosphatidate cytidylyltransferase catalyzes the conversion of PA into CDP-diacylglycerol. Fifth, CDP-diacylglycerol--glycerol-3-phosphate 3-phosphatidyltransferase synthesizes phosphatidylglycerophosphate (PGP). Sixth, phosphatidylglycerophosphatase and protein-tyrosine phosphatase dephosphorylates PGP to form phosphatidylglycerol (PG). Last, cardiolipin synthase catalyzes the synthesis of cardiolipin by transferring a phosphatidyl group from a second CDP-diacylglycerol to PG. It requires a divalent metal cation cofactor.

Proteins
Glycerol-3-phosphate dehydrogenase [NAD(+)], cytoplasmic (GPD1, P21695); 1-Acyl-sn-glycerol-3-phosphate acyltransferase epsilon (AGPAT5, Q9NUQ2); Phosphatidate cytidylyltransferase 2 (CDS2, O95674); CDP-diacylglycerol--glycerol-3-phosphate 3-phosphatidyltransferase, mitochondrial (PGS1, Q32NB8); Phosphatidylglycerophosphatase and protein-tyrosine phosphatase 1 (PTPMT1, Q8WUK0); Cardiolipin synthase (CRLS1, Q9UJA2); Glycerol-3-phosphate acyltransferase

Genes in the diagram
GPAM

Metabolites
Anteisotridecanoyl-CoA; CDP-DG(a-13:0/a-13:0); Coenzyme A; Cytidine monophosphate; Cytidine triphosphate; Dihydroxyacetone phosphate; Glycerol 3-phosphate; Hydrogen Ion; LysoPA(a-13:0/0:0); NAD; NADH; PA(a-13:0/a-13:0); PG(16:0/16:0); PGP(a-13:0/a-13:0); Phosphate; Pyrophosphate; Water

Reactions among these elements
1. Dihydroxyacetone phosphate + NADH => Glycerol 3-phosphate + NAD; enzyme: Glycerol-3-phosphate dehydrogenase [NAD(+)], cytoplasmic (GPD1)
2. Anteisotridecanoyl-CoA + Glycerol 3-phosphate => Coenzyme A + LysoPA(a-13:0/0:0); enzyme: Glycerol-3-phosphate acyltransferase (GPAM)
3. LysoPA(a-13:0/0:0) + Anteisotridecanoyl-CoA => PA(a-13:0/a-13:0) + Coenzyme A; enzyme: 1-Acyl-sn-glycerol-3-phosphate acyltransferase epsilon (AGPAT5)
4. Cytidine triphosphate + PA(a-13:0/a-13:0) => Pyrophosphate + CDP-DG(a-13:0/a-13:0); enzyme: Phosphatidate cytidylyltransferase 2 (CDS2)
5. CDP-DG(a-13:0/a-13:0) + Glycerol 3-phosphate => PGP(a-13:0/a-13:0) + Cytidine monophosphate; enzyme: CDP-diacylglycerol--glycerol-3-phosphate 3-phosphatidyltransferase, mitochondrial (PGS1)

References
PMID 16678169, PMID 21173190, PMID 22409430, PMID 18238778, PMID 24549054, PMID 7772607, PMID 14702039, PMID 17974005